Valine, leucine and isoleucine degradation - Aggregatibacter aphrophilus NJ8700
KEGG pathway aap00280
Organism: Aggregatibacter aphrophilus NJ8700 (Prokaryotes > Bacteria > other Gammaproteobacteria > Aggregatibacter)
Genes are placed on KEGG's reference pathway by orthology. The organism may not use every step.
Class: Metabolism > Amino acid metabolism

Reactions
L-Leucine <=> 4-Methyl-2-oxopentanoate. L-Leucine + 2-Oxoglutarate <=> 4-Methyl-2-oxopentanoate + L-Glutamate (R01090, EC 2.6.1.42). Catalysed by branched-chain amino acid aminotransferase: NT05HA_1108.
Enzyme N6-(dihydrolipoyl)lysine => Enzyme N6-(lipoyl)lysine. Enzyme N6-(dihydrolipoyl)lysine + NAD+ <=> Enzyme N6-(lipoyl)lysine + NADH + H+ (R07618, EC 1.8.1.4). Catalysed by dihydrolipoyl dehydrogenase: NT05HA_0658.
L-Valine <=> 3-Methyl-2-oxobutanoic acid. L-Valine + 2-Oxoglutarate <=> 3-Methyl-2-oxobutanoic acid + L-Glutamate (R01214, EC 2.6.1.42). Catalysed by branched-chain amino acid aminotransferase: NT05HA_1108.
2-Methyl-3-oxopropanoate => Propanoyl-CoA. 2-Methyl-3-oxopropanoate + CoA + NAD+ <=> Propanoyl-CoA + CO2 + NADH + H+ (R00922, EC 1.2.1.27). Catalysed by malonate-semialdehyde dehydrogenase (acetylating) / methylmalonate-semialdehyde dehydrogenase: NT05HA_1314.
L-Isoleucine <=> (S)-3-Methyl-2-oxopentanoic acid. L-Isoleucine + 2-Oxoglutarate <=> (S)-3-Methyl-2-oxopentanoic acid + L-Glutamate (R02199, EC 2.6.1.42). Catalysed by branched-chain amino acid aminotransferase: NT05HA_1108.
